Tepidimicrobiaceae_MAG_01_testmultiplegenomes (TheMEMOLab/SalmonMicrobialGenomeAtlas_SMGA): Transport
Organism: an organism or community that the file does not name
113 reactions and 66 genes.
The model file names no subsystems; reactions are grouped by the subsystem or pathway that their identifiers have in BiGG, VMH, KEGG or MetaCyc, so a group may be only a fragment of its pathway.

1. phosphate transporting ATPase, EC 3.6.3.27, 3.A.1.7.-, 7.3.2.1
   ATP [cytosol] + H2O [cytosol] + Phosphate [extracellular space] → H+ [cytosol] + ADP [cytosol] + 2 Phosphate [cytosol]
   Genes: Tepidimicrobiaceae_MAG_01__testmultiplegenomes.RAST.CDS.247 or Tepidimicrobiaceae_MAG_01__testmultiplegenomes.RAST.CDS.246 or Tepidimicrobiaceae_MAG_01__testmultiplegenomes.RAST.CDS.244 or (Tepidimicrobiaceae_MAG_01__testmultiplegenomes.RAST.CDS.294 or Tepidimicrobiaceae_MAG_01__testmultiplegenomes.RAST.CDS.293 or Tepidimicrobiaceae_MAG_01__testmultiplegenomes.RAST.CDS.1520) or Tepidimicrobiaceae_MAG_01__testmultiplegenomes.RAST.CDS.245

2. Heme transport via ABC system
   ATP [cytosol] + H2O [cytosol] + Protoheme [extracellular space] ⇌ H+ [cytosol] + ADP [cytosol] + Phosphate [cytosol] + Protoheme [cytosol]
   Genes: unknown gene

3. ABC type manganese permease complex, EC 3.6.3.35, 3.A.1.15.-, 7.2.2.c
   ATP [cytosol] + H2O [cytosol] + Manganese [extracellular space] → H+ [cytosol] + ADP [cytosol] + Phosphate [cytosol] + Manganese [cytosol]
   Genes: Tepidimicrobiaceae_MAG_01__testmultiplegenomes.RAST.CDS.357 and Tepidimicrobiaceae_MAG_01__testmultiplegenomes.RAST.CDS.355 and Tepidimicrobiaceae_MAG_01__testmultiplegenomes.RAST.CDS.354 and Tepidimicrobiaceae_MAG_01__testmultiplegenomes.RAST.CDS.356

4. zinc transport via ABC system, EC 3.A.1.15.-, 7.2.2.s
   ATP [cytosol] + H2O [cytosol] + Zinc [extracellular space] → H+ [cytosol] + ADP [cytosol] + Phosphate [cytosol] + Zinc [cytosol]
   Genes: Tepidimicrobiaceae_MAG_01__testmultiplegenomes.RAST.CDS.537 or (Tepidimicrobiaceae_MAG_01__testmultiplegenomes.RAST.CDS.538 and Tepidimicrobiaceae_MAG_01__testmultiplegenomes.RAST.CDS.539)

5. nonpolar amino acid transporting ATPase, EC 3.6.3.22
   ATP [cytosol] + H2O [cytosol] + L-Leucine [extracellular space] → H+ [cytosol] + ADP [cytosol] + Phosphate [cytosol] + L-Leucine [cytosol]
   Genes: Tepidimicrobiaceae_MAG_01__testmultiplegenomes.RAST.CDS.1827

6. TRANS RXNBWI 115637cemaizeexpLEU
   H+ [extracellular space] + L-Leucine [extracellular space] ⇌ H+ [cytosol] + L-Leucine [cytosol]
   Genes: unknown gene

7. putrescine transport via ABC system, EC 3.6.3.31
   ATP [cytosol] + H2O [cytosol] + Putrescine [extracellular space] → H+ [cytosol] + ADP [cytosol] + Phosphate [cytosol] + Putrescine [cytosol]
   Genes: Tepidimicrobiaceae_MAG_01__testmultiplegenomes.RAST.CDS.532 or Tepidimicrobiaceae_MAG_01__testmultiplegenomes.RAST.CDS.531 or Tepidimicrobiaceae_MAG_01__testmultiplegenomes.RAST.CDS.534 or Tepidimicrobiaceae_MAG_01__testmultiplegenomes.RAST.CDS.533

8. Transport of putrescine extracellular
   H+ [extracellular space] + Putrescine [extracellular space] ⇌ H+ [cytosol] + Putrescine [cytosol]
   Genes: unknown gene

9. nonpolar amino acid transporting ATPase, EC 3.6.3.22
   ATP [cytosol] + H2O [cytosol] + L-Valine [extracellular space] → H+ [cytosol] + ADP [cytosol] + Phosphate [cytosol] + L-Valine [cytosol]
   Genes: Tepidimicrobiaceae_MAG_01__testmultiplegenomes.RAST.CDS.1827

10. TRANS RXNBWI 115637cemaizeexpVAL
   H+ [extracellular space] + L-Valine [extracellular space] ⇌ H+ [cytosol] + L-Valine [cytosol]
   Genes: unknown gene

11. nickel transport via ABC system, EC 3.6.3.24, 7.2.2.i
   ATP [cytosol] + H2O [cytosol] + Nickel [extracellular space] → H+ [cytosol] + ADP [cytosol] + Phosphate [cytosol] + Nickel [cytosol]
   Genes: Tepidimicrobiaceae_MAG_01__testmultiplegenomes.RAST.CDS.634

12. nonpolar amino acid transporting ATPase, EC 3.6.3.22
   ATP [cytosol] + H2O [cytosol] + L-Isoleucine [extracellular space] → H+ [cytosol] + ADP [cytosol] + Phosphate [cytosol] + L-Isoleucine [cytosol]
   Genes: Tepidimicrobiaceae_MAG_01__testmultiplegenomes.RAST.CDS.1827

13. TRANS RXNBWI 115637cemaizeexpILE
   H+ [extracellular space] + L-Isoleucine [extracellular space] ⇌ H+ [cytosol] + L-Isoleucine [cytosol]
   Genes: unknown gene

14. D methionine transport via ABC system, EC 7.4.2.j
   ATP [cytosol] + H2O [cytosol] + D-Methionine [extracellular space] → H+ [cytosol] + ADP [cytosol] + Phosphate [cytosol] + D-Methionine [cytosol]
   Genes: Tepidimicrobiaceae_MAG_01__testmultiplegenomes.RAST.CDS.1217 and Tepidimicrobiaceae_MAG_01__testmultiplegenomes.RAST.CDS.1218

15. Vitamin ABC transport
   ATP [cytosol] + H2O [cytosol] + cbl3 [extracellular space] → H+ [cytosol] + ADP [cytosol] + Phosphate [cytosol] + cbl3 [cytosol]
   Genes: Tepidimicrobiaceae_MAG_01__testmultiplegenomes.RAST.CDS.612 or Tepidimicrobiaceae_MAG_01__testmultiplegenomes.RAST.CDS.613 or Tepidimicrobiaceae_MAG_01__testmultiplegenomes.RAST.CDS.614

16. ATP phosphohydrolase ferric ion transporting, EC 3.6.3.30, 7.2.2.e
   ATP [cytosol] + H2O [cytosol] + Iron (Fe3+) [extracellular space] → H+ [cytosol] + ADP [cytosol] + Phosphate [cytosol] + Iron (Fe3+) [cytosol]
   Genes: unknown gene

17. Uracil permease, EC 2.A.40.-.-
   H+ [extracellular space] + Uracil [extracellular space] ⇌ H+ [cytosol] + Uracil [cytosol]
   Genes: Tepidimicrobiaceae_MAG_01__testmultiplegenomes.RAST.CDS.784

18. Transport of cytidine extracellular
   Cytidine [extracellular space] + H+ [extracellular space] → H+ [cytosol] + Cytidine [cytosol]
   Genes: unknown gene

19. TRANS RXNBWI 115525cemaizeexpNA plus
   2 H+ [cytosol] + Sodium [extracellular space] ⇌ 2 H+ [extracellular space] + Sodium [cytosol]
   Genes: ((Tepidimicrobiaceae_MAG_01__testmultiplegenomes.RAST.CDS.1642 or Tepidimicrobiaceae_MAG_01__testmultiplegenomes.RAST.CDS.1789 or Tepidimicrobiaceae_MAG_01__testmultiplegenomes.RAST.CDS.121) and Tepidimicrobiaceae_MAG_01__testmultiplegenomes.RAST.CDS.1594) or Tepidimicrobiaceae_MAG_01__testmultiplegenomes.RAST.CDS.1594 or Tepidimicrobiaceae_MAG_01__testmultiplegenomes.RAST.CDS.1046 or (Tepidimicrobiaceae_MAG_01__testmultiplegenomes.RAST.CDS.1365 or Tepidimicrobiaceae_MAG_01__testmultiplegenomes.RAST.CDS.1846) or Tepidimicrobiaceae_MAG_01__testmultiplegenomes.RAST.CDS.593

20. TRANS RXNBWI 115637cemaizeexpL ASPARTATE
   L-Aspartate [extracellular space] + H+ [extracellular space] ⇌ H+ [cytosol] + L-Aspartate [cytosol]
   Genes: Tepidimicrobiaceae_MAG_01__testmultiplegenomes.RAST.CDS.212

21. nonpolar amino acid transporting ATPase, EC 3.6.3.22
   ATP [cytosol] + H2O [cytosol] + L-Methionine [extracellular space] → H+ [cytosol] + ADP [cytosol] + Phosphate [cytosol] + L-Methionine [cytosol]
   Genes: (Tepidimicrobiaceae_MAG_01__testmultiplegenomes.RAST.CDS.1217 and Tepidimicrobiaceae_MAG_01__testmultiplegenomes.RAST.CDS.1218) or Tepidimicrobiaceae_MAG_01__testmultiplegenomes.RAST.CDS.1216

22. TRANS RXNBWI 115637cemaizeexpMET
   H+ [extracellular space] + L-Methionine [extracellular space] ⇌ H+ [cytosol] + L-Methionine [cytosol]
   Genes: unknown gene

23. Biotin ABC transporter
   ATP [cytosol] + H2O [cytosol] + Biotin [extracellular space] → H+ [cytosol] + ADP [cytosol] + Phosphate [cytosol] + Biotin [cytosol]
   Genes: Tepidimicrobiaceae_MAG_01__testmultiplegenomes.RAST.CDS.10

24. Biotin uptake
   Biotin [extracellular space] + H+ [extracellular space] ⇌ H+ [cytosol] + Biotin [cytosol]
   Genes: unknown gene

25. D glucose transport via PEP Pyr PTS
   D-Glucose [extracellular space] + Phosphoenolpyruvate [cytosol] → Pyruvate [cytosol] + D-Glucose 6-phosphate [cytosol]
   Genes: Tepidimicrobiaceae_MAG_01__testmultiplegenomes.RAST.CDS.405

26. folate transport via proton simport
   Folate [extracellular space] + H+ [extracellular space] ⇌ H+ [cytosol] + Folate [cytosol]
   Genes: unknown gene

27. TRANS RXNBWI 115637cemaizeexpHIS
   H+ [extracellular space] + L-Histidine [extracellular space] ⇌ H+ [cytosol] + L-Histidine [cytosol]
   Genes: unknown gene

28. TRANS RXNBWI 115637cemaizeexpTHR
   H+ [extracellular space] + L-Threonine [extracellular space] ⇌ H+ [cytosol] + L-Threonine [cytosol]
   Genes: unknown gene

29. TRANS RXNBWI 115637cemaizeexpTYR, EC 2.A.3.1.-
   H+ [extracellular space] + L-Tyrosine [extracellular space] ⇌ H+ [cytosol] + L-Tyrosine [cytosol]
   Genes: unknown gene

30. TRANS RXNBWI 115637cemaizeexpARG
   L-Arginine [extracellular space] + H+ [extracellular space] ⇌ H+ [cytosol] + L-Arginine [cytosol]
   Genes: unknown gene

31. arginineornithine antiporter periplasm
   L-Arginine [extracellular space] + Ornithine [cytosol] ⇌ Ornithine [extracellular space] + L-Arginine [cytosol]
   Genes: Tepidimicrobiaceae_MAG_01__testmultiplegenomes.RAST.CDS.1081 or Tepidimicrobiaceae_MAG_01__testmultiplegenomes.RAST.CDS.1080 or Tepidimicrobiaceae_MAG_01__testmultiplegenomes.RAST.CDS.599 or Tepidimicrobiaceae_MAG_01__testmultiplegenomes.RAST.CDS.1889

32. L lysine transport out via proton antiport reversible
   H+ [extracellular space] + L-Lysine [cytosol] ⇌ H+ [cytosol] + L-Lysine [extracellular space]
   Genes: Tepidimicrobiaceae_MAG_01__testmultiplegenomes.RAST.CDS.1223

33. TRANS RXNBWI 115637cemaizeexpPHE, EC 2.A.3.1.-
   H+ [extracellular space] + L-Phenylalanine [extracellular space] ⇌ H+ [cytosol] + L-Phenylalanine [cytosol]
   Genes: unknown gene

34. TRANS RXNBWI 115637cemaizeexpSER, EC 2.A.42.-.-
   H+ [extracellular space] + L-Serine [extracellular space] ⇌ H+ [cytosol] + L-Serine [cytosol]
   Genes: unknown gene

35. Pantothenate reversible transport via proton symport
   H+ [extracellular space] + pnto_R [extracellular space] ⇌ H+ [cytosol] + pnto_R [cytosol]
   Genes: unknown gene

36. Nicotinate transport Plasma membrane
   Nicotinate [extracellular space] ⇌ Nicotinate [cytosol]
   Genes: unknown gene

37. phosphate transport inout via three Na plus symporter, EC 2.A.58.-.-
   3 Sodium [extracellular space] + Phosphate [extracellular space] → Phosphate [cytosol] + 3 Sodium [cytosol]
   Genes: Tepidimicrobiaceae_MAG_01__testmultiplegenomes.RAST.CDS.503

38. TRANS RXN 203ce
   Adenosine [extracellular space] + H+ [extracellular space] → H+ [cytosol] + Adenosine [cytosol]
   Genes: unknown gene

39. TRANS RXNBWI 115401cemaizeexpOH
   H2O [extracellular space] ⇌ H2O [cytosol]
   Genes: unknown gene

40. CO2 transporter via diffusion
   CO2 [extracellular space] ⇌ CO2 [cytosol]
   Genes: unknown gene

41. TRANS RXNAVI 26568ce
   O2 [extracellular space] → O2 [cytosol]
   Genes: unknown gene

42. TRANS RXNBWI 115637cemaizeexpL ALPHA ALANINE
   L-Alanine [extracellular space] + H+ [extracellular space] ⇌ H+ [cytosol] + L-Alanine [cytosol]
   Genes: unknown gene

43. Transport of arabinose low affinity extracellular
   D Arabinose [extracellular space] → D Arabinose [cytosol]
   Genes: unknown gene

44. arsenobetaine transport in via proton symport
   ARSENOBETAINE C5H11AsO2 [extracellular space] + H+ [extracellular space] ⇌ H+ [cytosol] + ARSENOBETAINE C5H11AsO2 [cytosol]
   Genes: Tepidimicrobiaceae_MAG_01__testmultiplegenomes.RAST.CDS.1768

45. TRANS RXNBWI 115637cemaizeexpASN
   L-Asparagine [extracellular space] + H+ [extracellular space] ⇌ H+ [cytosol] + L-Asparagine [cytosol]
   Genes: unknown gene

46. calcium transport inout via proton antiporter, EC 2.A.19.-.-
   H+ [cytosol] + Calcium [extracellular space] → H+ [extracellular space] + Calcium [cytosol]
   Genes: unknown gene

47. Cadmium translocating P type ATPase, EC 3.6.3.3, 3.6.3.46, 3.A.3.-.-
   ATP [cytosol] + H2O [cytosol] + Cadmium [cytosol] → H+ [cytosol] + ADP [cytosol] + Phosphate [cytosol] + Cadmium [extracellular space]
   Genes: Tepidimicrobiaceae_MAG_01__testmultiplegenomes.RAST.CDS.865

48. chromate transport out via proton antiport, EC 2.A.51.-.-
   H+ [extracellular space] + Chromate [cytosol] ⇌ H+ [cytosol] + Chromate [extracellular space]
   Genes: Tepidimicrobiaceae_MAG_01__testmultiplegenomes.RAST.CDS.961 or Tepidimicrobiaceae_MAG_01__testmultiplegenomes.RAST.CDS.962

49. oligopeptide transporting ATPase, EC 3.6.3.23, 3.A.1.5.-
   ATP [cytosol] + H2O [cytosol] + alaasp [extracellular space] → H+ [cytosol] + ADP [cytosol] + Phosphate [cytosol] + alaasp [cytosol]
   Genes: Tepidimicrobiaceae_MAG_01__testmultiplegenomes.RAST.CDS.1197

50. Dipeptide transport via ABC system gly glu
   ATP [cytosol] + H2O [cytosol] + L glycinylglutamate [extracellular space] → H+ [cytosol] + ADP [cytosol] + Phosphate [cytosol] + L glycinylglutamate [cytosol]
   Genes: Tepidimicrobiaceae_MAG_01__testmultiplegenomes.RAST.CDS.1197

51. oligopeptide transporting ATPase, EC 3.6.3.23, 3.A.1.5.-
   ATP [cytosol] + H2O [cytosol] + L Glycinylmethionine [extracellular space] → H+ [cytosol] + ADP [cytosol] + Phosphate [cytosol] + L Glycinylmethionine [cytosol]
   Genes: Tepidimicrobiaceae_MAG_01__testmultiplegenomes.RAST.CDS.1197

52. Dipeptide transport via ABC system met ala
   ATP [cytosol] + H2O [cytosol] + metala [extracellular space] → H+ [cytosol] + ADP [cytosol] + Phosphate [cytosol] + metala [cytosol]
   Genes: Tepidimicrobiaceae_MAG_01__testmultiplegenomes.RAST.CDS.1197

53. oligopeptide transporting ATPase, EC 3.6.3.23
   ATP [cytosol] + H2O [cytosol] + glyasp [extracellular space] → H+ [cytosol] + ADP [cytosol] + Phosphate [cytosol] + glyasp [cytosol]
   Genes: Tepidimicrobiaceae_MAG_01__testmultiplegenomes.RAST.CDS.1197

54. Dipeptide transport via ABC system gly pro L
   ATP [cytosol] + H2O [cytosol] + Glycylproline [extracellular space] → H+ [cytosol] + ADP [cytosol] + Phosphate [cytosol] + Glycylproline [cytosol]
   Genes: Tepidimicrobiaceae_MAG_01__testmultiplegenomes.RAST.CDS.1197

55. oligopeptide transporting ATPase, EC 3.6.3.23, 3.A.1.5.-
   ATP [cytosol] + H2O [cytosol] + Cys Gly [extracellular space] → H+ [cytosol] + ADP [cytosol] + Phosphate [cytosol] + Cys Gly [cytosol]
   Genes: Tepidimicrobiaceae_MAG_01__testmultiplegenomes.RAST.CDS.1197

56. oligopeptide transporting ATPase, EC 3.6.3.23, 3.A.1.5.-
   ATP [cytosol] + H2O [cytosol] + alagln [extracellular space] → H+ [cytosol] + ADP [cytosol] + Phosphate [cytosol] + alagln [cytosol]
   Genes: Tepidimicrobiaceae_MAG_01__testmultiplegenomes.RAST.CDS.1197

57. Dipeptide transport via ABC system ala glu
   ATP [cytosol] + H2O [cytosol] + alaglu [extracellular space] → H+ [cytosol] + ADP [cytosol] + Phosphate [cytosol] + alaglu [cytosol]
   Genes: Tepidimicrobiaceae_MAG_01__testmultiplegenomes.RAST.CDS.1197

58. oligopeptide transporting ATPase, EC 3.6.3.23, 3.A.1.5.-
   ATP [cytosol] + H2O [cytosol] + L-alanylglycine [extracellular space] → H+ [cytosol] + ADP [cytosol] + Phosphate [cytosol] + L-alanylglycine [cytosol]
   Genes: Tepidimicrobiaceae_MAG_01__testmultiplegenomes.RAST.CDS.1197

59. oligopeptide transporting ATPase, EC 3.6.3.23, 3.A.1.5.-
   ATP [cytosol] + H2O [cytosol] + L alaninylhistidine [extracellular space] → H+ [cytosol] + ADP [cytosol] + Phosphate [cytosol] + L alaninylhistidine [cytosol]
   Genes: Tepidimicrobiaceae_MAG_01__testmultiplegenomes.RAST.CDS.1197

60. oligopeptide transporting ATPase, EC 3.6.3.23, 3.A.1.5.-
   ATP [cytosol] + H2O [cytosol] + L alaninylleucine [extracellular space] → H+ [cytosol] + ADP [cytosol] + Phosphate [cytosol] + L alaninylleucine [cytosol]
   Genes: Tepidimicrobiaceae_MAG_01__testmultiplegenomes.RAST.CDS.1197

61. Dipeptide transport via ABC system ala thr
   ATP [cytosol] + H2O [cytosol] + L alaninylthreonine [extracellular space] → H+ [cytosol] + ADP [cytosol] + Phosphate [cytosol] + L alaninylthreonine [cytosol]
   Genes: Tepidimicrobiaceae_MAG_01__testmultiplegenomes.RAST.CDS.1197

62. Dipeptide transport via ABC system gly asn
   ATP [cytosol] + H2O [cytosol] + glyasn [extracellular space] → H+ [cytosol] + ADP [cytosol] + Phosphate [cytosol] + glyasn [cytosol]
   Genes: Tepidimicrobiaceae_MAG_01__testmultiplegenomes.RAST.CDS.1197

63. oligopeptide transporting ATPase, EC 3.6.3.23, 3.A.1.5.-
   ATP [cytosol] + H2O [cytosol] + L glycinylglutamine [extracellular space] → H+ [cytosol] + ADP [cytosol] + Phosphate [cytosol] + L glycinylglutamine [cytosol]
   Genes: Tepidimicrobiaceae_MAG_01__testmultiplegenomes.RAST.CDS.1197

64. Transport of dicarboxylates extracellular, EC 2.A.56.-.-
   Fumarate [extracellular space] + H+ [extracellular space] ⇌ H+ [cytosol] + Fumarate [cytosol]
   Genes: Tepidimicrobiaceae_MAG_01__testmultiplegenomes.RAST.CDS.309

65. Glycine betaine transport via proton symport reversible, EC 2.A.1.6.-
   Glycine betaine [extracellular space] + H+ [extracellular space] ⇌ H+ [cytosol] + Glycine betaine [cytosol]
   Genes: Tepidimicrobiaceae_MAG_01__testmultiplegenomes.RAST.CDS.1768

66. L lactate reversible transport via proton symport
   H+ [cytosol] + L-Lactate [cytosol] → H+ [extracellular space] + L-Lactate [extracellular space]
   Genes: unknown gene

67. D malate transport in via proton symport
   H+ [extracellular space] + D-Malate [extracellular space] ⇌ H+ [cytosol] + D-Malate [cytosol]
   Genes: Tepidimicrobiaceae_MAG_01__testmultiplegenomes.RAST.CDS.309

68. L methionine S oxide transport via ABC system
   ATP [cytosol] + H2O [cytosol] + L-Methionine Sulfoxide [extracellular space] → H+ [cytosol] + ADP [cytosol] + Phosphate [cytosol] + L-Methionine Sulfoxide [cytosol]
   Genes: Tepidimicrobiaceae_MAG_01__testmultiplegenomes.RAST.CDS.1217 and Tepidimicrobiaceae_MAG_01__testmultiplegenomes.RAST.CDS.1218

69. L methionine R oxide transport via ABC system
   ATP [cytosol] + H2O [cytosol] + L-methionine-R-sulfoxide [extracellular space] → H+ [cytosol] + ADP [cytosol] + Phosphate [cytosol] + L-methionine-R-sulfoxide [cytosol]
   Genes: Tepidimicrobiaceae_MAG_01__testmultiplegenomes.RAST.CDS.1217 and Tepidimicrobiaceae_MAG_01__testmultiplegenomes.RAST.CDS.1218

70. nitrate transport in via proton symport
   H+ [extracellular space] + Nitrate [extracellular space] → H+ [cytosol] + Nitrate [cytosol]
   Genes: unknown gene

71. Nitrate reductase Menaquinol 8 periplasm
   2 H+ [cytosol] + Nitrate [cytosol] + Menaquinol 8 [cytosol] → H2O [cytosol] + 2 H+ [extracellular space] + Nitrite [cytosol] + Menaquinone 8 [cytosol]
   Genes: Tepidimicrobiaceae_MAG_01__testmultiplegenomes.RAST.CDS.859

72. Nitrate reductase cytochrome c type 2 protons translocated
   3 H+ [extracellular space] + Nitrate [cytosol] + cytcr [cytosol] → H2O [cytosol] + Nitrite [cytosol] + cytcox [cytosol]
   Genes: Tepidimicrobiaceae_MAG_01__testmultiplegenomes.RAST.CDS.859

73. TRANS RXNBWI 115637cemaizeexpPRO
   H+ [extracellular space] + L-Proline [extracellular space] ⇌ H+ [cytosol] + L-Proline [cytosol]
   Genes: unknown gene

74. riboflavin transport in via proton symport
   H+ [extracellular space] + Riboflavin [extracellular space] ⇌ H+ [cytosol] + Riboflavin [cytosol]
   Genes: Tepidimicrobiaceae_MAG_01__testmultiplegenomes.RAST.CDS.1099

75. sulfate transport in via proton symport, EC 2.A.53.-.-
   H+ [extracellular space] + Sulfate [extracellular space] → H+ [cytosol] + Sulfate [cytosol]
   Genes: unknown gene

76. Transport of succinate extracellular, EC 2.A.56.-.-
   H+ [extracellular space] + Succinate [extracellular space] ⇌ H+ [cytosol] + Succinate [cytosol]
   Genes: Tepidimicrobiaceae_MAG_01__testmultiplegenomes.RAST.CDS.309

77. TRANS RXNBWI 115637cemaizeexpTRP, EC 2.A.3.1.-
   H+ [extracellular space] + L-Tryptophan [extracellular space] ⇌ H+ [cytosol] + L-Tryptophan [cytosol]
   Genes: unknown gene

78. 1 2 diacylglycerol transport via flipping periplasm to cytoplasm n C18 0
   1,2-Diacyl-sn-glycerol (dioctadecanoyl, n-C18:0) [extracellular space] → 1,2-Diacyl-sn-glycerol (dioctadecanoyl, n-C18:0) [cytosol]
   Genes: unknown gene

79. Adenosylcobalamin transport via ABC system periplasm, EC 3.6.3.33
   ATP [cytosol] + H2O [cytosol] + Adenosylcobalamin [extracellular space] → H+ [cytosol] + ADP [cytosol] + Phosphate [cytosol] + Adenosylcobalamin [cytosol]
   Genes: Tepidimicrobiaceae_MAG_01__testmultiplegenomes.RAST.CDS.613 or Tepidimicrobiaceae_MAG_01__testmultiplegenomes.RAST.CDS.612 or Tepidimicrobiaceae_MAG_01__testmultiplegenomes.RAST.CDS.614

80. ABC 5 RXNcp, EC 3.6.3.33
   ATP [cytosol] + H2O [cytosol] + Cob(I)alamin [extracellular space] → H+ [cytosol] + ADP [cytosol] + Phosphate [cytosol] + Cob(I)alamin [cytosol]
   Genes: Tepidimicrobiaceae_MAG_01__testmultiplegenomes.RAST.CDS.612 or Tepidimicrobiaceae_MAG_01__testmultiplegenomes.RAST.CDS.613 or Tepidimicrobiaceae_MAG_01__testmultiplegenomes.RAST.CDS.614

81. Chlorideproton antiport
   H+ [cytosol] + 2 Chloride [extracellular space] → H+ [extracellular space] + 2 Chloride [cytosol]
   Genes: unknown gene

82. cobalt Co plus 2 transport out via proton antiport periplasm
   H+ [cytosol] + Co2+ [extracellular space] → H+ [extracellular space] + Co2+ [cytosol]
   Genes: unknown gene

83. M diaminopimelic acid ABC transport periplasm, EC 7.4.2.-
   ATP [cytosol] + H2O [cytosol] + 26dap_M [extracellular space] → H+ [cytosol] + ADP [cytosol] + Phosphate [cytosol] + 26dap_M [cytosol]
   Genes: unknown gene

84. iron II transport via diffusion extracellular to periplasm
   Fe2+ [cytosol] ⇌ Fe2+ [extracellular space]
   Genes: Tepidimicrobiaceae_MAG_01__testmultiplegenomes.RAST.CDS.867

85. GTP transport via diffusion extracellular to periplasm
   GTP [extracellular space] → GTP [cytosol]
   Genes: unknown gene

86. hydrogen transport via diffusion extracellular to periplasm
   Hydrogen [cytosol] ⇌ Hydrogen [extracellular space]
   Genes: unknown gene

87. Mercury Hg plus 2 ABC transporter periplasm
   ATP [cytosol] + H2O [cytosol] + Mercury charged 2 [cytosol] → H+ [cytosol] + ADP [cytosol] + Phosphate [cytosol] + Mercury charged 2 [extracellular space]
   Genes: Tepidimicrobiaceae_MAG_01__testmultiplegenomes.RAST.CDS.865

88. Mg2 plus importing ATPase, EC 3.6.3.2, 7.2.2.m
   ATP [cytosol] + H2O [cytosol] + Magnesium [extracellular space] → H+ [cytosol] + ADP [cytosol] + Phosphate [cytosol] + Magnesium [cytosol]
   Genes: unknown gene

89. Thiamine transporter
   H+ [extracellular space] + Thiamin [extracellular space] ⇌ H+ [cytosol] + Thiamin [cytosol]
   Genes: unknown gene

90. TRANS RXNBWI 115637cemaizeexpGLN
   L-Glutamine [extracellular space] + H+ [extracellular space] ⇌ H+ [cytosol] + L-Glutamine [cytosol]
   Genes: unknown gene

91. TRANS RXNAVI 26378cebrachyexpTTP
   DTTP [extracellular space] → DTTP [cytosol]
   Genes: unknown gene

92. TRANS RXNBWI 115637cemaizeexpCYS
   L-Cysteine [extracellular space] + H+ [extracellular space] ⇌ H+ [cytosol] + L-Cysteine [cytosol]
   Genes: unknown gene

93. S adenosylmethionine permease SAM3
   S-Adenosyl-L-methionine [extracellular space] + H+ [extracellular space] ⇌ H+ [cytosol] + S-Adenosyl-L-methionine [cytosol]
   Genes: unknown gene

94. Lead Pb plus 2 ABC transporter
   ATP [cytosol] + H2O [cytosol] + Pb [cytosol] → H+ [cytosol] + ADP [cytosol] + Phosphate [cytosol] + Pb [extracellular space]
   Genes: Tepidimicrobiaceae_MAG_01__testmultiplegenomes.RAST.CDS.865

95. Methane Transport
   Methane [extracellular space] ⇌ Methane [cytosol]
   Genes: unknown gene

96. Methanol diffusion
   Methanol [extracellular space] ⇌ Methanol [cytosol]
   Genes: unknown gene

97. 4 Hydroxybenzoate transport via proton symport
   4-Hydroxybenzoate [extracellular space] + H+ [extracellular space] → H+ [cytosol] + 4-Hydroxybenzoate [cytosol]
   Genes: unknown gene

98. Pyridoxal transport
   Pyridoxal [extracellular space] ⇌ Pyridoxal [cytosol]
   Genes: unknown gene

99. Gly Cys ABC transporters, EC 3.A.1.5.-
   ATP [cytosol] + H2O [cytosol] + glycys [extracellular space] → H+ [cytosol] + ADP [cytosol] + Phosphate [cytosol] + glycys [cytosol]
   Genes: (Tepidimicrobiaceae_MAG_01__testmultiplegenomes.RAST.CDS.412 or Tepidimicrobiaceae_MAG_01__testmultiplegenomes.RAST.CDS.1653 or Tepidimicrobiaceae_MAG_01__testmultiplegenomes.RAST.CDS.636) or Tepidimicrobiaceae_MAG_01__testmultiplegenomes.RAST.CDS.1197 or (Tepidimicrobiaceae_MAG_01__testmultiplegenomes.RAST.CDS.411 or Tepidimicrobiaceae_MAG_01__testmultiplegenomes.RAST.CDS.1652 or Tepidimicrobiaceae_MAG_01__testmultiplegenomes.RAST.CDS.637)

100. Gly Leu ABC transporters, EC 3.A.1.5.-
   ATP [cytosol] + H2O [cytosol] + Glycylleucine [extracellular space] → H+ [cytosol] + ADP [cytosol] + Phosphate [cytosol] + Glycylleucine [cytosol]
   Genes: Tepidimicrobiaceae_MAG_01__testmultiplegenomes.RAST.CDS.1197

101. Gly Phe ABC transporters, EC 3.A.1.5.-
   ATP [cytosol] + H2O [cytosol] + Glycylphenylalanine [extracellular space] → H+ [cytosol] + ADP [cytosol] + Phosphate [cytosol] + Glycylphenylalanine [cytosol]
   Genes: Tepidimicrobiaceae_MAG_01__testmultiplegenomes.RAST.CDS.1197

102. Gly Try ABC transporters, EC 3.A.1.5.-
   ATP [cytosol] + H2O [cytosol] + glytyr [extracellular space] → H+ [cytosol] + ADP [cytosol] + Phosphate [cytosol] + glytyr [cytosol]
   Genes: Tepidimicrobiaceae_MAG_01__testmultiplegenomes.RAST.CDS.1197

103. NADP transporter
   NADP+ [extracellular space] → NADP+ [cytosol]
   Genes: unknown gene

104. spermidine transport via ABC system, EC 3.6.3.31
   ATP [cytosol] + H2O [cytosol] + Spermidine [extracellular space] → H+ [cytosol] + ADP [cytosol] + Phosphate [cytosol] + Spermidine [cytosol]
   Genes: Tepidimicrobiaceae_MAG_01__testmultiplegenomes.RAST.CDS.532 or Tepidimicrobiaceae_MAG_01__testmultiplegenomes.RAST.CDS.531 or Tepidimicrobiaceae_MAG_01__testmultiplegenomes.RAST.CDS.534 or Tepidimicrobiaceae_MAG_01__testmultiplegenomes.RAST.CDS.533

105. spermidine transport in via proton antiport
   H+ [extracellular space] + Spermidine [cytosol] ⇌ H+ [cytosol] + Spermidine [extracellular space]
   Genes: unknown gene

106. TRANS RXN 187ce, EC 1.A.1.-.-
   Potassium [cytosol] → Potassium [extracellular space]
   Genes: Tepidimicrobiaceae_MAG_01__testmultiplegenomes.RAST.CDS.1893 or Tepidimicrobiaceae_MAG_01__testmultiplegenomes.RAST.CDS.23

107. TRANS RXN 3ce, EC 2.A.37.-.-
   H+ [extracellular space] + Potassium [extracellular space] ⇌ H+ [cytosol] + Potassium [cytosol]
   Genes: Tepidimicrobiaceae_MAG_01__testmultiplegenomes.RAST.CDS.1649 or Tepidimicrobiaceae_MAG_01__testmultiplegenomes.RAST.CDS.1648

108. TRANS RXNBWI 115637cemaizeexpGLT
   H+ [cytosol] + L-Glutamate [cytosol] → L-Glutamate [extracellular space] + H+ [extracellular space]
   Genes: Tepidimicrobiaceae_MAG_01__testmultiplegenomes.RAST.CDS.212

109. Na plus glutamate symport
   L-Glutamate [extracellular space] + Sodium [extracellular space] ⇌ L-Glutamate [cytosol] + Sodium [cytosol]
   Genes: Tepidimicrobiaceae_MAG_01__testmultiplegenomes.RAST.CDS.617 or Tepidimicrobiaceae_MAG_01__testmultiplegenomes.RAST.CDS.212

110. Copper transporting ATPase, EC 3.6.3.-, 3.6.3.4, 3.A.3.-.-
   ATP [cytosol] + H2O [cytosol] + Copper [cytosol] → H+ [cytosol] + ADP [cytosol] + Phosphate [cytosol] + Copper [extracellular space]
   Genes: Tepidimicrobiaceae_MAG_01__testmultiplegenomes.RAST.CDS.865 or Tepidimicrobiaceae_MAG_01__testmultiplegenomes.RAST.CDS.1727

111. Copper transport via ABC system
   ATP [cytosol] + H2O [cytosol] + Copper [extracellular space] → H+ [cytosol] + ADP [cytosol] + Phosphate [cytosol] + Copper [cytosol]
   Genes: Tepidimicrobiaceae_MAG_01__testmultiplegenomes.RAST.CDS.1727 or Tepidimicrobiaceae_MAG_01__testmultiplegenomes.RAST.CDS.865

112. TRANS RXNBWI 115637cemaizeexpGLY, EC 2.A.3.1.-
   H+ [cytosol] + Glycine [cytosol] → Glycine [extracellular space] + H+ [extracellular space]
   Genes: unknown gene

113. glycine transport in via sodium symport periplasm
   Glycine [extracellular space] + Sodium [extracellular space] ⇌ Glycine [cytosol] + Sodium [cytosol]
   Genes: Tepidimicrobiaceae_MAG_01__testmultiplegenomes.RAST.CDS.791

Genes: Tepidimicrobiaceae_MAG_01__testmultiplegenomes.RAST.CDS.247, Tepidimicrobiaceae_MAG_01__testmultiplegenomes.RAST.CDS.246, Tepidimicrobiaceae_MAG_01__testmultiplegenomes.RAST.CDS.244, Tepidimicrobiaceae_MAG_01__testmultiplegenomes.RAST.CDS.294, Tepidimicrobiaceae_MAG_01__testmultiplegenomes.RAST.CDS.293, Tepidimicrobiaceae_MAG_01__testmultiplegenomes.RAST.CDS.1520, Tepidimicrobiaceae_MAG_01__testmultiplegenomes.RAST.CDS.245, Tepidimicrobiaceae_MAG_01__testmultiplegenomes.RAST.CDS.357, Tepidimicrobiaceae_MAG_01__testmultiplegenomes.RAST.CDS.355, Tepidimicrobiaceae_MAG_01__testmultiplegenomes.RAST.CDS.354, Tepidimicrobiaceae_MAG_01__testmultiplegenomes.RAST.CDS.356, Tepidimicrobiaceae_MAG_01__testmultiplegenomes.RAST.CDS.537, Tepidimicrobiaceae_MAG_01__testmultiplegenomes.RAST.CDS.538, Tepidimicrobiaceae_MAG_01__testmultiplegenomes.RAST.CDS.539, Tepidimicrobiaceae_MAG_01__testmultiplegenomes.RAST.CDS.1827, Tepidimicrobiaceae_MAG_01__testmultiplegenomes.RAST.CDS.532, Tepidimicrobiaceae_MAG_01__testmultiplegenomes.RAST.CDS.531, Tepidimicrobiaceae_MAG_01__testmultiplegenomes.RAST.CDS.534, Tepidimicrobiaceae_MAG_01__testmultiplegenomes.RAST.CDS.533, Tepidimicrobiaceae_MAG_01__testmultiplegenomes.RAST.CDS.634, Tepidimicrobiaceae_MAG_01__testmultiplegenomes.RAST.CDS.1217, Tepidimicrobiaceae_MAG_01__testmultiplegenomes.RAST.CDS.1218, Tepidimicrobiaceae_MAG_01__testmultiplegenomes.RAST.CDS.612, Tepidimicrobiaceae_MAG_01__testmultiplegenomes.RAST.CDS.613, Tepidimicrobiaceae_MAG_01__testmultiplegenomes.RAST.CDS.614, Tepidimicrobiaceae_MAG_01__testmultiplegenomes.RAST.CDS.784, Tepidimicrobiaceae_MAG_01__testmultiplegenomes.RAST.CDS.1893, Tepidimicrobiaceae_MAG_01__testmultiplegenomes.RAST.CDS.23, Tepidimicrobiaceae_MAG_01__testmultiplegenomes.RAST.CDS.1642, Tepidimicrobiaceae_MAG_01__testmultiplegenomes.RAST.CDS.1789, Tepidimicrobiaceae_MAG_01__testmultiplegenomes.RAST.CDS.121, Tepidimicrobiaceae_MAG_01__testmultiplegenomes.RAST.CDS.1594, Tepidimicrobiaceae_MAG_01__testmultiplegenomes.RAST.CDS.1046, Tepidimicrobiaceae_MAG_01__testmultiplegenomes.RAST.CDS.1365, Tepidimicrobiaceae_MAG_01__testmultiplegenomes.RAST.CDS.1846, Tepidimicrobiaceae_MAG_01__testmultiplegenomes.RAST.CDS.593, Tepidimicrobiaceae_MAG_01__testmultiplegenomes.RAST.CDS.212, Tepidimicrobiaceae_MAG_01__testmultiplegenomes.RAST.CDS.1216, Tepidimicrobiaceae_MAG_01__testmultiplegenomes.RAST.CDS.10, Tepidimicrobiaceae_MAG_01__testmultiplegenomes.RAST.CDS.405, Tepidimicrobiaceae_MAG_01__testmultiplegenomes.RAST.CDS.617, Tepidimicrobiaceae_MAG_01__testmultiplegenomes.RAST.CDS.1223, Tepidimicrobiaceae_MAG_01__testmultiplegenomes.RAST.CDS.503, Tepidimicrobiaceae_MAG_01__testmultiplegenomes.RAST.CDS.1768, Tepidimicrobiaceae_MAG_01__testmultiplegenomes.RAST.CDS.865, Tepidimicrobiaceae_MAG_01__testmultiplegenomes.RAST.CDS.961, Tepidimicrobiaceae_MAG_01__testmultiplegenomes.RAST.CDS.962, Tepidimicrobiaceae_MAG_01__testmultiplegenomes.RAST.CDS.1727, Tepidimicrobiaceae_MAG_01__testmultiplegenomes.RAST.CDS.1197, Tepidimicrobiaceae_MAG_01__testmultiplegenomes.RAST.CDS.309, Tepidimicrobiaceae_MAG_01__testmultiplegenomes.RAST.CDS.1649, Tepidimicrobiaceae_MAG_01__testmultiplegenomes.RAST.CDS.1648, Tepidimicrobiaceae_MAG_01__testmultiplegenomes.RAST.CDS.1099, Tepidimicrobiaceae_MAG_01__testmultiplegenomes.RAST.CDS.1081, Tepidimicrobiaceae_MAG_01__testmultiplegenomes.RAST.CDS.1080, Tepidimicrobiaceae_MAG_01__testmultiplegenomes.RAST.CDS.599, Tepidimicrobiaceae_MAG_01__testmultiplegenomes.RAST.CDS.1889, Tepidimicrobiaceae_MAG_01__testmultiplegenomes.RAST.CDS.867, Tepidimicrobiaceae_MAG_01__testmultiplegenomes.RAST.CDS.791, Tepidimicrobiaceae_MAG_01__testmultiplegenomes.RAST.CDS.859, Tepidimicrobiaceae_MAG_01__testmultiplegenomes.RAST.CDS.412, Tepidimicrobiaceae_MAG_01__testmultiplegenomes.RAST.CDS.1653, Tepidimicrobiaceae_MAG_01__testmultiplegenomes.RAST.CDS.636, Tepidimicrobiaceae_MAG_01__testmultiplegenomes.RAST.CDS.411, Tepidimicrobiaceae_MAG_01__testmultiplegenomes.RAST.CDS.1652, Tepidimicrobiaceae_MAG_01__testmultiplegenomes.RAST.CDS.637